Carbon metabolism - Staphylococcus schleiferi 2317-03
KEGG pathway sscz01200
Organism: Staphylococcus schleiferi 2317-03 (Prokaryotes > Bacteria > Bacilli > Staphylococcus)
Genes are placed on KEGG's reference pathway by orthology. The organism may not use every step.
Class: Pathway map

Carbon metabolism is the most basic aspect of life. This map presents an overall view of central carbon metabolism, where the number of carbons is shown for each compound denoted by a circle, excluding a cofactor (CoA, CoM, THF, or THMPT) that is replaced by an asterisk. The map contains carbon utilization pathways of glycolysis (map00010), pentose phosphate pathway (map00030), and citrate cycle (map00020), and six known carbon fixation pathways (map00710 and map00720) as well as some pathways of methane metabolism (map00680). The six carbon fixation pathways are: (1) reductive pentose phosphate cycle (Calvin cycle) in plants and cyanobacteria that perform oxygenic photosynthesis, (2) reductive citrate cycle in photosynthetic green sulfur bacteria and some chemolithoautotrophs, (3) 3-hydroxypropionate bi-cycle in photosynthetic green nonsulfur bacteria, two variants of 4-hydroxybutyrate pathways in Crenarchaeota called (4) hydroxypropionate-hydroxybutyrate cycle and (5) dicarboxylate-hydroxybutyrate cycle, and (6) reductive acetyl-CoA pathway in methanogenic bacteria.

## Pentose phosphate pathway (Pentose phosphate cycle) (module M00004, complete in this genome)
1. beta-D-Glucose 6-phosphate => D-Glucono-1,5-lactone 6-phosphate. beta-D-Glucose 6-phosphate + NADP+ <=> D-Glucono-1,5-lactone 6-phosphate + NADPH + H+ (R02736, EC 1.1.1.363, 1.1.1.49). Catalysed by glucose-6-phosphate 1-dehydrogenase: RN70_06425. Alternatively: beta-D-Glucose 6-phosphate + NAD+ <=> D-Glucono-1,5-lactone 6-phosphate + NADH + H+ (R10907, EC 1.1.1.363). Catalysed by glucose-6-phosphate 1-dehydrogenase: RN70_06425.
2. D-Glucono-1,5-lactone 6-phosphate => 6-Phospho-D-gluconate. D-Glucono-1,5-lactone 6-phosphate + H2O <=> 6-Phospho-D-gluconate (R02035, EC 3.1.1.31). Catalysed by 6-phosphogluconolactonase: RN70_04330.
3. 6-Phospho-D-gluconate => D-Ribulose 5-phosphate. 6-Phospho-D-gluconate + NADP+ <=> D-Ribulose 5-phosphate + CO2 + NADPH + H+ (R01528, EC 1.1.1.44). Catalysed by 6-phosphogluconate dehydrogenase: RN70_06415. Alternatively: 6-Phospho-D-gluconate + NAD+ <=> D-Ribulose 5-phosphate + CO2 + NADH + H+ (R10221, EC 1.1.1.343). Catalysed by 6-phosphogluconate dehydrogenase: RN70_06415.
4. D-Ribulose 5-phosphate <=> D-Xylulose 5-phosphate (R01529, EC 5.1.3.1). Catalysed by ribulose-phosphate 3-epimerase: RN70_08215.
5. From the product of step 3: D-Ribulose 5-phosphate <=> D-Ribose 5-phosphate. D-Ribose 5-phosphate <=> D-Ribulose 5-phosphate (R01056, EC 5.3.1.6). Catalysed by ribose 5-phosphate isomerase A: RN70_02825.
6. D-Ribose 5-phosphate + D-Xylulose 5-phosphate <=> Sedoheptulose 7-phosphate + D-Glyceraldehyde 3-phosphate. Sedoheptulose 7-phosphate + D-Glyceraldehyde 3-phosphate <=> D-Ribose 5-phosphate + D-Xylulose 5-phosphate (R01641, EC 2.2.1.1). Catalysed by transketolase: RN70_07385.
7. Sedoheptulose 7-phosphate + D-Glyceraldehyde 3-phosphate <=> D-Erythrose 4-phosphate + D-Fructose 6-phosphate (R08575, EC 2.2.1.2). Catalysed by transaldolase: RN70_05135.
8. D-Erythrose 4-phosphate + D-Xylulose 5-phosphate <=> D-Fructose 6-phosphate + D-Glyceraldehyde 3-phosphate. D-Fructose 6-phosphate + D-Glyceraldehyde 3-phosphate <=> D-Erythrose 4-phosphate + D-Xylulose 5-phosphate (R01067, EC 2.2.1.1). Catalysed by transketolase: RN70_07385.
9. D-Fructose 6-phosphate <=> alpha-D-Glucose 6-phosphate. alpha-D-Glucose 6-phosphate <=> D-Fructose 6-phosphate (R13199, EC 5.3.1.9). Catalysed by glucose-6-phosphate isomerase: RN70_09425.
10. alpha-D-Glucose 6-phosphate <=> beta-D-Glucose 6-phosphate (R02739, EC 5.3.1.9). Catalysed by glucose-6-phosphate isomerase: RN70_09425.

## Glycolysis (Embden-Meyerhof pathway), glucose => pyruvate (module M00001, complete in this genome)
1. alpha-D-Glucose => alpha-D-Glucose 6-phosphate. ATP + alpha-D-Glucose <=> ADP + alpha-D-Glucose 6-phosphate (R01786, EC 2.7.1.2). Catalysed by glucokinase: RN70_06230.
2. alpha-D-Glucose 6-phosphate <=> D-Fructose 6-phosphate. Reaction R13199 (RN70_09425), as in step 9 of module M00004.
3. D-Fructose 6-phosphate => D-Fructose 1,6-bisphosphate. ATP + D-Fructose 6-phosphate <=> ADP + D-Fructose 1,6-bisphosphate (R00756, EC 2.7.1.11). Catalysed by 6-phosphofructokinase 1: RN70_05530.
4. D-Fructose 1,6-bisphosphate <=> Glycerone phosphate + D-Glyceraldehyde 3-phosphate (R01068, EC 4.1.2.13). Catalysed by fructose-bisphosphate aldolase, class I: RN70_01735; fructose-bisphosphate aldolase, class II: RN70_03755.
5. Glycerone phosphate <=> D-Glyceraldehyde 3-phosphate. D-Glyceraldehyde 3-phosphate <=> Glycerone phosphate (R01015, EC 5.3.1.1). Catalysed by triosephosphate isomerase (TIM): tpiA (RN70_10135).
6. D-Glyceraldehyde 3-phosphate <=> 3-Phospho-D-glyceroyl phosphate. D-Glyceraldehyde 3-phosphate + Orthophosphate + NAD+ <=> 3-Phospho-D-glyceroyl phosphate + NADH + H+ (R01061, EC 1.2.1.12, 1.2.1.59). Catalysed by glyceraldehyde 3-phosphate dehydrogenase (phosphorylating): RN70_10145; glyceraldehyde-3-phosphate dehydrogenase (NAD(P)+) (phosphorylating): RN70_05575. Alternatively: D-Glyceraldehyde 3-phosphate + Orthophosphate + NADP+ <=> 3-Phospho-D-glyceroyl phosphate + NADPH + H+ (R01063, EC 1.2.1.59). Catalysed by glyceraldehyde-3-phosphate dehydrogenase (NAD(P)+) (phosphorylating): RN70_05575.
7. 3-Phospho-D-glyceroyl phosphate <=> 3-Phospho-D-glycerate. ATP + 3-Phospho-D-glycerate <=> ADP + 3-Phospho-D-glyceroyl phosphate (R01512, EC 2.7.2.3). Catalysed by phosphoglycerate kinase: RN70_10140.
8. 3-Phospho-D-glycerate <=> 2-Phospho-D-glycerate. 2-Phospho-D-glycerate <=> 3-Phospho-D-glycerate (R01518, EC 5.4.2.11, 5.4.2.12). Catalysed by 2,3-bisphosphoglycerate-dependent phosphoglycerate mutase: RN70_04235, gpmA (RN70_11115); 2,3-bisphosphoglycerate-independent phosphoglycerate mutase: RN70_10130.
9. 2-Phospho-D-glycerate <=> Phosphoenolpyruvate. 2-Phospho-D-glycerate <=> Phosphoenolpyruvate + H2O (R00658, EC 4.2.1.11). Catalysed by enolase 1/2/3: eno (RN70_10125).
10. Phosphoenolpyruvate => Pyruvate. ATP + Pyruvate <=> ADP + Phosphoenolpyruvate (R00200, EC 2.7.1.40). Catalysed by pyruvate kinase: RN70_05535.

## Citrate cycle (TCA cycle, Krebs cycle) (module M00009, complete in this genome)
1. Acetyl-CoA + Oxaloacetate <=> Citrate. Citrate + CoA <=> Acetyl-CoA + H2O + Oxaloacetate (R00351, EC 2.3.3.5). Catalysed by 2-methylcitrate synthase: RN70_05540.
2. Citrate => Isocitrate. Citrate <=> cis-Aconitate + H2O (R01325, EC 4.2.1.3). Catalysed by aconitate hydratase A / 2-methylisocitrate dehydratase: RN70_07345. Then: Isocitrate <=> cis-Aconitate + H2O (R01900, EC 4.2.1.3). Catalysed by aconitate hydratase A / 2-methylisocitrate dehydratase: RN70_07345. Alternatively: Citrate <=> Isocitrate (R01324, EC 4.2.1.3). Catalysed by aconitate hydratase A / 2-methylisocitrate dehydratase: RN70_07345.
3. Isocitrate => 2-Oxoglutarate. Isocitrate + NADP+ <=> Oxalosuccinate + NADPH + H+ (R01899, EC 1.1.1.42). Catalysed by isocitrate dehydrogenase: RN70_05545. Then: Oxalosuccinate <=> 2-Oxoglutarate + CO2 (R00268, EC 1.1.1.42). Catalysed by isocitrate dehydrogenase: RN70_05545. Alternatively: Isocitrate + NADP+ <=> 2-Oxoglutarate + CO2 + NADPH + H+ (R00267, EC 1.1.1.42). Catalysed by isocitrate dehydrogenase: RN70_05545.
4. 2-Oxoglutarate + Enzyme N6-(lipoyl)lysine => [Dihydrolipoyllysine-residue succinyltransferase] S-succinyldihydrolipoyllysine. 2-Oxoglutarate + Thiamin diphosphate <=> 3-Carboxy-1-hydroxypropyl-ThPP + CO2 (R00621, EC 1.2.4.2). Catalysed by 2-oxoglutarate dehydrogenase E1 component: RN70_06790. Then: 3-Carboxy-1-hydroxypropyl-ThPP + Enzyme N6-(lipoyl)lysine <=> [Dihydrolipoyllysine-residue succinyltransferase] S-succinyldihydrolipoyllysine + Thiamin diphosphate (R03316, EC 1.2.4.2). Catalysed by 2-oxoglutarate dehydrogenase E1 component: RN70_06790. Alternatively: 2-Oxoglutarate + Enzyme N6-(lipoyl)lysine <=> [Dihydrolipoyllysine-residue succinyltransferase] S-succinyldihydrolipoyllysine + CO2 (R01700, EC 1.2.4.2). Catalysed by 2-oxoglutarate dehydrogenase E1 component: RN70_06790.
5. [Dihydrolipoyllysine-residue succinyltransferase] S-succinyldihydrolipoyllysine => Succinyl-CoA + Enzyme N6-(dihydrolipoyl)lysine. Succinyl-CoA + Enzyme N6-(dihydrolipoyl)lysine <=> CoA + [Dihydrolipoyllysine-residue succinyltransferase] S-succinyldihydrolipoyllysine (R02570, EC 2.3.1.61). Catalysed by 2-oxoglutarate dehydrogenase E2 component (dihydrolipoamide succinyltransferase): RN70_06795.
6. Enzyme N6-(dihydrolipoyl)lysine => Enzyme N6-(lipoyl)lysine. Enzyme N6-(dihydrolipoyl)lysine + NAD+ <=> Enzyme N6-(lipoyl)lysine + NADH + H+ (R07618, EC 1.8.1.4). Catalysed by dihydrolipoyl dehydrogenase: RN70_06380, RN70_08725.
  Alternative to steps 4-5: 2-Oxoglutarate <=> Succinyl-CoA. 2 Reduced ferredoxin + Succinyl-CoA + CO2 + 2 H+ <=> 2 Oxidized ferredoxin + 2-Oxoglutarate + CoA (R01197, EC 1.2.7.11, 1.2.7.3). Catalysed by 2-oxoglutarate/2-oxoacid ferredoxin oxidoreductase subunit alpha: RN70_07780; 2-oxoglutarate/2-oxoacid ferredoxin oxidoreductase subunit beta: RN70_07775.
7. Succinyl-CoA <=> Succinate. ATP + Succinate + CoA <=> ADP + Orthophosphate + Succinyl-CoA (R00405, EC 6.2.1.5). Catalysed by succinyl-CoA synthetase alpha subunit: RN70_08065; succinyl-CoA synthetase beta subunit: sucC (RN70_08070).
8. Succinate <=> Fumarate. Quinone + Succinate <=> Hydroquinone + Fumarate (R02164, EC 1.3.5.1). Catalysed by succinate dehydrogenase flavoprotein subunit: sdhA (RN70_08505); succinate dehydrogenase iron-sulfur subunit: sdhB (RN70_08500); succinate dehydrogenase cytochrome b subunit: RN70_08510.
9. Fumarate <=> (S)-Malate. (S)-Malate <=> Fumarate + H2O (R01082, EC 4.2.1.2). Catalysed by fumarate hydratase, class II: RN70_04825.
10. (S)-Malate => Oxaloacetate. (S)-Malate + NAD+ <=> Oxaloacetate + NADH + H+ (R00342, EC 1.1.1.37). Catalysed by malate dehydrogenase: RN70_10535. Alternatively: (S)-Malate + Quinone <=> Oxaloacetate + Hydroquinone (R00361, EC 1.1.5.4). Catalysed by malate dehydrogenase (quinone): RN70_01535, RN70_02660.

## Formaldehyde assimilation, ribulose monophosphate pathway (module M00345, complete in this genome)
1. D-Ribulose 5-phosphate + Formaldehyde <=> D-arabino-Hex-3-ulose 6-phosphate (R05338, EC 4.1.2.43). Catalysed by 3-hexulose-6-phosphate synthase: RN70_11130.
2. D-arabino-Hex-3-ulose 6-phosphate <=> D-Fructose 6-phosphate (R05339, EC 5.3.1.27). Catalysed by 6-phospho-3-hexuloisomerase: RN70_11125.
3. D-Fructose 6-phosphate => D-Fructose 1,6-bisphosphate. Reaction R00756 (RN70_05530), as in step 3 of module M00001.
4. D-Fructose 1,6-bisphosphate <=> D-Glyceraldehyde 3-phosphate. Reaction R01068 (RN70_01735, RN70_03755), as in step 4 of module M00001.

## Glycine cleavage system (module M00621, complete in this genome)
1. Glycine + Lipoylprotein <=> [Protein]-S8-aminomethyldihydrolipoyllysine + CO2 (R03425, EC 1.4.4.2). Catalysed by glycine cleavage system P protein (glycine dehydrogenase) subunit 1: RN70_06280; glycine cleavage system P protein (glycine dehydrogenase) subunit 2: RN70_06285.
2. [Protein]-S8-aminomethyldihydrolipoyllysine + Tetrahydrofolate <=> Dihydrolipoylprotein + 5,10-Methylenetetrahydrofolate + Ammonia (R04125, EC 2.1.2.10). Catalysed by glycine cleavage system T protein (aminomethyltransferase): RN70_06275.
3. Dihydrolipoylprotein => Lipoylprotein. Dihydrolipoylprotein + NAD+ <=> Lipoylprotein + NADH + H+ (R03815, EC 1.8.1.4). Catalysed by dihydrolipoyl dehydrogenase: RN70_06380, RN70_08725.
4. From the substrate of step 2: Glycine + Tetrahydrofolate => Ammonia + 5,10-Methylenetetrahydrofolate. Glycine + Tetrahydrofolate + NAD+ <=> 5,10-Methylenetetrahydrofolate + Ammonia + CO2 + NADH + H+ (R01221, EC 1.4.1.27). Catalysed by glycine cleavage system P protein (glycine dehydrogenase) subunit 1: RN70_06280; glycine cleavage system P protein (glycine dehydrogenase) subunit 2: RN70_06285; dihydrolipoyl dehydrogenase: RN70_06380, RN70_08725; glycine cleavage system T protein (aminomethyltransferase): RN70_06275; glycine cleavage system H protein: RN70_10030.

## Cysteine biosynthesis, serine => cysteine (module M00021, complete in this genome)
1. L-Serine => O-Acetyl-L-serine. L-Serine + Acetyl-CoA <=> O-Acetyl-L-serine + CoA (R00586, EC 2.3.1.30). Catalysed by serine O-acetyltransferase: RN70_11320.
2. O-Acetyl-L-serine + Hydrogen sulfide => L-Cysteine. O-Acetyl-L-serine + Hydrogen sulfide <=> L-Cysteine + Acetate (R00897, EC 2.5.1.47). Catalysed by cysteine synthase: RN70_11495.

## Phosphate acetyltransferase-acetate kinase pathway, acetyl-CoA => acetate (module M00579, complete in this genome)
1. Acetyl-CoA <=> Acetyl phosphate. Acetyl-CoA + Orthophosphate <=> CoA + Acetyl phosphate (R00230, EC 2.3.1.8). Catalysed by phosphate acetyltransferase: eutD (RN70_11020).
2. Acetyl phosphate <=> Acetate. ATP + Acetate <=> ADP + Acetyl phosphate (R00315, EC 2.7.2.1). Catalysed by acetate kinase: RN70_05465.

## Reductive citrate cycle (Arnon-Buchanan cycle) (module M00173, partly present)
1. Acetyl-CoA <=> Pyruvate. 2 Reduced ferredoxin + Acetyl-CoA + CO2 + 2 H+ <=> 2 Oxidized ferredoxin + Pyruvate + CoA (R01196, EC 1.2.7.11). Catalysed by 2-oxoglutarate/2-oxoacid ferredoxin oxidoreductase subunit alpha: RN70_07780; 2-oxoglutarate/2-oxoacid ferredoxin oxidoreductase subunit beta: RN70_07775.
2. Pyruvate => Phosphoenolpyruvate. ATP + Pyruvate + Orthophosphate <=> AMP + Phosphoenolpyruvate + Diphosphate (R00206, EC 2.7.9.1). Catalysed by pyruvate, orthophosphate dikinase: RN70_11830.
3. Phosphoenolpyruvate => Oxaloacetate. Reaction R00345. No gene is listed for this step.
  Alternative to steps 2-3: Pyruvate => Oxaloacetate. ATP + Pyruvate + HCO3- <=> ADP + Orthophosphate + Oxaloacetate (R00344, EC 6.4.1.1). Catalysed by pyruvate carboxylase: RN70_08635.
4. Oxaloacetate <=> (S)-Malate. Reaction R00342 (RN70_10535), as in step 10 of module M00009.
5. (S)-Malate <=> Fumarate. Reaction R01082 (RN70_04825), as in step 9 of module M00009.
6. Fumarate <=> Succinate. Reaction R02164 (sdhA, sdhB, RN70_08510), as in step 8 of module M00009.
7. Succinate <=> Succinyl-CoA. Reaction R00405 (RN70_08065, sucC), as in step 7 of module M00009.
8. Succinyl-CoA <=> 2-Oxoglutarate. Reaction R01197 (RN70_07780, RN70_07775), as in the alternative to steps 4-5 of module M00009.
9. 2-Oxoglutarate <=> Isocitrate. Reaction R00267 (RN70_05545), as in step 3 of module M00009.
10. Isocitrate => cis-Aconitate. Reaction R01900 (RN70_07345), as in step 2 of module M00009.
11. cis-Aconitate => Citrate. Reaction R01325 (RN70_07345), as in step 2 of module M00009.
12. Citrate => (3S)-Citryl-CoA. Reaction R01322. No gene is listed for this step.
13. (3S)-Citryl-CoA => Oxaloacetate + Acetyl-CoA. Reaction R00354. No gene is listed for this step.

## Further reactions
  Acetyl-CoA => Malonyl-CoA. ATP + Acetyl-CoA + HCO3- <=> ADP + Orthophosphate + Malonyl-CoA (R00742, EC 6.4.1.2). Catalysed by acetyl-CoA carboxylase, biotin carboxylase subunit: RN70_05920, RN70_06325; acetyl-CoA carboxylase carboxyl transferase subunit alpha: RN70_05525; acetyl-CoA carboxylase carboxyl transferase subunit beta: RN70_05520; acetyl-CoA carboxylase biotin carboxyl carrier protein: RN70_05915, RN70_06320.
  (S)-3-Hydroxybutanoyl-CoA <=> Acetoacetyl-CoA. (S)-3-Hydroxybutanoyl-CoA + NAD+ <=> Acetoacetyl-CoA + NADH + H+ (R01975, EC 1.1.1.35). Catalysed by 3-hydroxyacyl-CoA dehydrogenase: RN70_01590.
  Acetoacetyl-CoA <=> Acetyl-CoA. 2 Acetyl-CoA <=> CoA + Acetoacetyl-CoA (R00238, EC 2.3.1.9). Catalysed by acetyl-CoA C-acetyltransferase: RN70_11105.
  D-Erythrose 4-phosphate + Glycerone phosphate => Sedoheptulose 1,7-bisphosphate. Sedoheptulose 1,7-bisphosphate <=> Glycerone phosphate + D-Erythrose 4-phosphate (R01829, EC 4.1.2.13). Catalysed by fructose-bisphosphate aldolase, class I: RN70_01735; fructose-bisphosphate aldolase, class II: RN70_03755.
  Hydrogen peroxide => Oxygen. 2 Hydrogen peroxide <=> Oxygen + 2 H2O (R00009, EC 1.11.1.6). Catalysed by catalase: RN70_00555, RN70_01275.
  Glycine => L-Serine. 5,10-Methylenetetrahydrofolate + Glycine + H2O <=> Tetrahydrofolate + L-Serine (R00945, EC 2.1.2.1). Catalysed by glycine hydroxymethyltransferase: RN70_03815.
  (S)-Malate <=> Pyruvate. (S)-Malate + NAD+ <=> Pyruvate + CO2 + NADH + H+ (R00214, EC 1.1.1.38). Catalysed by malate dehydrogenase (oxaloacetate-decarboxylating): RN70_05515.
  Acetate => Acetyl-CoA. ATP + Acetate + CoA <=> AMP + Diphosphate + Acetyl-CoA (R00235, EC 6.2.1.1). Catalysed by acetyl-CoA synthetase: RN70_05355.
  Formate + Tetrahydrofolate => 10-Formyltetrahydrofolate. Tetrahydrofolate + Formate + ATP <=> ADP + Orthophosphate + 10-Formyltetrahydrofolate (R00943, EC 6.3.4.3). Catalysed by formate--tetrahydrofolate ligase: RN70_05360.
  10-Formyltetrahydrofolate => 5,10-Methenyltetrahydrofolate. 5,10-Methenyltetrahydrofolate + H2O <=> 10-Formyltetrahydrofolate + H+ (R01655, EC 3.5.4.9). Catalysed by methylenetetrahydrofolate dehydrogenase (NADP+) / methenyltetrahydrofolate cyclohydrolase: RN70_08885.
  5,10-Methenyltetrahydrofolate => 5,10-Methylenetetrahydrofolate. 5,10-Methylenetetrahydrofolate + NADP+ <=> 5,10-Methenyltetrahydrofolate + NADPH (R01220, EC 1.5.1.5). Catalysed by methylenetetrahydrofolate dehydrogenase (NADP+) / methenyltetrahydrofolate cyclohydrolase: RN70_08885.
  Oxaloacetate => Phosphoenolpyruvate. ATP + Oxaloacetate <=> ADP + Phosphoenolpyruvate + CO2 (R00341, EC 4.1.1.49). Catalysed by phosphoenolpyruvate carboxykinase (ATP): RN70_05100.
  3-Phospho-D-glycerate => 3-Phosphonooxypyruvate. 3-Phospho-D-glycerate + NAD+ <=> 3-Phosphonooxypyruvate + NADH + H+ (R01513, EC 1.1.1.95). Catalysed by D-3-phosphoglycerate dehydrogenase / 2-oxoglutarate reductase: RN70_05390.
  D-Ribose 5-phosphate <=> 5-Phospho-alpha-D-ribose 1-diphosphate. ATP + D-Ribose 5-phosphate <=> AMP + 5-Phospho-alpha-D-ribose 1-diphosphate (R01049, EC 2.7.6.1). Catalysed by ribose-phosphate pyrophosphokinase: RN70_11590.
  (Z)-But-2-ene-1,2,3-tricarboxylate <=> (2S,3R)-3-Hydroxybutane-1,2,3-tricarboxylate. (2S,3R)-3-Hydroxybutane-1,2,3-tricarboxylate <=> (Z)-But-2-ene-1,2,3-tricarboxylate + H2O (R04425, EC 4.2.1.99). Catalysed by aconitate hydratase A / 2-methylisocitrate dehydratase: RN70_07345.
  Pyruvate => Acetyl-CoA. Pyruvate + CoA + NAD+ <=> Acetyl-CoA + CO2 + NADH + H+ (R00209, EC 1.2.1.104). Catalysed by pyruvate dehydrogenase E1 component subunit alpha: RN70_08740; pyruvate dehydrogenase E1 component subunit beta: RN70_08735; dihydrolipoyl dehydrogenase: RN70_06380, RN70_08725; pyruvate dehydrogenase E2 component (dihydrolipoyllysine-residue acetyltransferase): RN70_08730.
  (S)-3-Hydroxybutanoyl-CoA <=> Acetoacetyl-CoA. (S)-3-Hydroxybutanoyl-CoA + NADP+ <=> Acetoacetyl-CoA + NADPH + H+ (R01976, EC 1.1.1.157). Catalysed by 3-hydroxybutyryl-CoA dehydrogenase: RN70_00480.
  2-Oxoglutarate => Succinyl-CoA. 2-Oxoglutarate + CoA + NAD+ <=> Succinyl-CoA + CO2 + NADH + H+ (R08549, EC 1.2.1.105). Catalysed by 2-oxoglutarate dehydrogenase E1 component: RN70_06790; dihydrolipoyl dehydrogenase: RN70_06380, RN70_08725; 2-oxoglutarate dehydrogenase E2 component (dihydrolipoamide succinyltransferase): RN70_06795.
  alpha-D-Glucose 6-phosphate <=> beta-D-Fructose 6-phosphate (R02740, EC 5.3.1.9). Catalysed by glucose-6-phosphate isomerase: RN70_09425.
  L-Serine => Ammonia + Pyruvate. L-Serine <=> Pyruvate + Ammonia (R00220, EC 4.3.1.17, 4.3.1.19). Catalysed by L-serine dehydratase: RN70_02430, RN70_02435, RN70_08185, RN70_08190; threonine dehydratase: RN70_01170, RN70_04080.
  Ammonia => Carbamoyl phosphate. ATP + Ammonia + HCO3- <=> ADP + Carbamoyl phosphate + H2O (R00150, EC 2.7.2.2). Catalysed by carbamate kinase: RN70_00640, RN70_00850.
  Formate => CO2. Formate + NAD+ <=> H+ + CO2 + NADH (R00519, EC 1.17.1.9). Catalysed by formate dehydrogenase major subunit: RN70_02960.
  D-Gluconic acid => 6-Phospho-D-gluconate. ATP + D-Gluconic acid <=> ADP + 6-Phospho-D-gluconate (R01737, EC 2.7.1.12). Catalysed by gluconokinase: RN70_04290.
  Formamide => Formate + Ammonia. Formamide + H2O <=> Formate + Ammonia (R00524, EC 3.5.1.49). Catalysed by formamidase: RN70_09475.

## Modules complete in this genome
  Cysteine biosynthesis, serine => cysteine (M00021)
  Formaldehyde assimilation, ribulose monophosphate pathway (M00345)
  Citrate cycle, first carbon oxidation, oxaloacetate => 2-oxoglutarate (M00010)
  Citrate cycle, second carbon oxidation, 2-oxoglutarate => oxaloacetate (M00011)
  Glycolysis, core module involving three-carbon compounds (M00002)
  Pentose phosphate pathway (Pentose phosphate cycle) (M00004)
  PRPP biosynthesis, ribose-5P => PRPP (M00005)
  Pentose phosphate pathway, oxidative phase, glucose-6P => ribulose-5P (M00006)
  Glycolysis (Embden-Meyerhof pathway), glucose => pyruvate (M00001)
  Pentose phosphate pathway, non-oxidative phase, fructose-6P => ribose-5P (M00007)
  Citrate cycle (TCA cycle, Krebs cycle) (M00009)
  Glycine cleavage system (M00621)
  Phosphate acetyltransferase-acetate kinase pathway, acetyl-CoA => acetate (M00579)
  Pentose phosphate pathway, archaea, fructose-6P => ribose-5P (M00580)
  Pyruvate oxidation, pyruvate => acetyl-CoA (M00307)
